One subsystem of AGORA2 Staphylococcus aureus M1016, a genome-scale metabolic model of Staphylococcus aureus M1016, version 2.01: 4 reactions and 3 genes.

1. Aminobutyraldehyde Dehydrogenase, EC 1.2.1.-, 1.2.1.19, 1.2.1.3
   4-Aminobutanal + H2O + NAD+ => 4-Aminobutanoate + 2 H+ + NADH  (cytosol)
   Genes: U57_RS11435 or U57_RS12330
   Rhea 19108; KEGG R02549; MetaNetX MNXR95191

2. 4-Aminobutyraldehyde:nad[c]+ oxidoreductase, EC 1.2.1.3
   4-Aminobutanal + H2O + NADP+ <=> 4-Aminobutanoate + 2 H+ + NADPH  (cytosol)
   Genes: U57_RS12330 or U57_RS11435
   MetaNetX MNXR14923

3. Aspartate 1-Decarboxylase, EC 4.1.1.11, 4.1.1.15
   L-aspartate + H+ => beta-alanine + CO2  (cytosol)
   Genes: 1158710.3.2101.peg
   Rhea 19500; KEGG R00489; MetaNetX MNXR96077

4. Beta-Aminopropion Aldehyde:NAD+ Oxidoreductase
   beta-Aminopropion aldehyde + H2O + NAD+ => beta-alanine + 2 H+ + NADH  (cytosol)
   Genes: U57_RS11435 or U57_RS12330
   MetaNetX MNXR95891

Genes: U57_RS11435, U57_RS12330, 1158710.3.2101.peg

Subsystem: Beta-alanine metabolism